# Carbon metabolism - Rickettsia conorii subsp. heilongjiangensis
KEGG pathway rhe01200
Organism: Rickettsia conorii subsp. heilongjiangensis (Prokaryotes > Bacteria > Alphaproteobacteria > Rickettsia)
The steps and any description are KEGG's general ones. This genome's genes are matched to them by orthology.
Only part of this genome's gene assignments is listed here.
Class: Pathway map

Carbon metabolism is the most basic aspect of life. This map presents an overall view of central carbon metabolism, where the number of carbons is shown for each compound denoted by a circle, excluding a cofactor (CoA, CoM, THF, or THMPT) that is replaced by an asterisk. The map contains carbon utilization pathways of glycolysis (map00010), pentose phosphate pathway (map00030), and citrate cycle (map00020), and six known carbon fixation pathways (map00710 and map00720) as well as some pathways of methane metabolism (map00680). The six carbon fixation pathways are: (1) reductive pentose phosphate cycle (Calvin cycle) in plants and cyanobacteria that perform oxygenic photosynthesis, (2) reductive citrate cycle in photosynthetic green sulfur bacteria and some chemolithoautotrophs, (3) 3-hydroxypropionate bi-cycle in photosynthetic green nonsulfur bacteria, two variants of 4-hydroxybutyrate pathways in Crenarchaeota called (4) hydroxypropionate-hydroxybutyrate cycle and (5) dicarboxylate-hydroxybutyrate cycle, and (6) reductive acetyl-CoA pathway in methanogenic bacteria.

## Citrate cycle (TCA cycle, Krebs cycle) (module M00009, complete in this genome)
1) Acetyl-CoA + Oxaloacetate <=> Citrate. Citrate + CoA <=> Acetyl-CoA + H2O + Oxaloacetate (R00351, EC 2.3.3.1). Catalysed by citrate synthase: gltA (Rh054_07100).
2) Citrate => Isocitrate. Citrate <=> cis-Aconitate + H2O (R01325, EC 4.2.1.3). Catalysed by aconitate hydratase: Rh054_06715. Then: Isocitrate <=> cis-Aconitate + H2O (R01900, EC 4.2.1.3). Catalysed by aconitate hydratase: Rh054_06715. Alternatively: Citrate <=> Isocitrate (R01324, EC 4.2.1.3). Catalysed by aconitate hydratase: Rh054_06715.
3) Isocitrate => 2-Oxoglutarate. Isocitrate + NADP+ <=> Oxalosuccinate + NADPH + H+ (R01899, EC 1.1.1.42). Catalysed by isocitrate dehydrogenase: Rh054_02000. Then: Oxalosuccinate <=> 2-Oxoglutarate + CO2 (R00268, EC 1.1.1.42). Catalysed by isocitrate dehydrogenase: Rh054_02000. Alternatively: Isocitrate + NADP+ <=> 2-Oxoglutarate + CO2 + NADPH + H+ (R00267, EC 1.1.1.42). Catalysed by isocitrate dehydrogenase: Rh054_02000.
4) 2-Oxoglutarate + Enzyme N6-(lipoyl)lysine => [Dihydrolipoyllysine-residue succinyltransferase] S-succinyldihydrolipoyllysine. 2-Oxoglutarate + Thiamin diphosphate <=> 3-Carboxy-1-hydroxypropyl-ThPP + CO2 (R00621, EC 1.2.4.2). Catalysed by 2-oxoglutarate dehydrogenase E1 component: sucA (Rh054_01335). Then: 3-Carboxy-1-hydroxypropyl-ThPP + Enzyme N6-(lipoyl)lysine <=> [Dihydrolipoyllysine-residue succinyltransferase] S-succinyldihydrolipoyllysine + Thiamin diphosphate (R03316, EC 1.2.4.2). Catalysed by 2-oxoglutarate dehydrogenase E1 component: sucA. Alternatively: 2-Oxoglutarate + Enzyme N6-(lipoyl)lysine <=> [Dihydrolipoyllysine-residue succinyltransferase] S-succinyldihydrolipoyllysine + CO2 (R01700, EC 1.2.4.2). Catalysed by 2-oxoglutarate dehydrogenase E1 component: sucA.
5) [Dihydrolipoyllysine-residue succinyltransferase] S-succinyldihydrolipoyllysine => Succinyl-CoA + Enzyme N6-(dihydrolipoyl)lysine. Succinyl-CoA + Enzyme N6-(dihydrolipoyl)lysine <=> CoA + [Dihydrolipoyllysine-residue succinyltransferase] S-succinyldihydrolipoyllysine (R02570, EC 2.3.1.61). Catalysed by 2-oxoglutarate dehydrogenase E2 component (dihydrolipoamide succinyltransferase): Rh054_01330.
6) Enzyme N6-(dihydrolipoyl)lysine => Enzyme N6-(lipoyl)lysine. Enzyme N6-(dihydrolipoyl)lysine + NAD+ <=> Enzyme N6-(lipoyl)lysine + NADH + H+ (R07618, EC 1.8.1.4). Catalysed by dihydrolipoyl dehydrogenase: Rh054_04095, Rh054_06745.
7) Succinyl-CoA <=> Succinate. ATP + Succinate + CoA <=> ADP + Orthophosphate + Succinyl-CoA (R00405, EC 6.2.1.5). Catalysed by succinyl-CoA synthetase alpha subunit: Rh054_03365; succinyl-CoA synthetase beta subunit: sucC (Rh054_03370).
8) Succinate <=> Fumarate. Quinone + Succinate <=> Hydroquinone + Fumarate (R02164, EC 1.3.5.1). Catalysed by succinate dehydrogenase flavoprotein subunit: sdhA (Rh054_01010); succinate dehydrogenase iron-sulfur subunit: sdhB (Rh054_00425); succinate dehydrogenase cytochrome b subunit: Rh054_00995; succinate dehydrogenase membrane anchor subunit: Rh054_01005.
9) Fumarate <=> (S)-Malate. (S)-Malate <=> Fumarate + H2O (R01082, EC 4.2.1.2). Catalysed by fumarate hydratase, class II: fumC (Rh054_05565).
10) (S)-Malate <=> Oxaloacetate. (S)-Malate + NAD+ <=> Oxaloacetate + NADH + H+ (R00342, EC 1.1.1.37). Catalysed by malate dehydrogenase: Rh054_02960.

## CAM (Crassulacean acid metabolism), light (module M00169, complete in this genome)
1) (S)-Malate <=> Pyruvate + CO2. (S)-Malate + NADP+ <=> Pyruvate + CO2 + NADPH + H+ (R00216, EC 1.1.1.40). Catalysed by malate dehydrogenase (oxaloacetate-decarboxylating)(NADP+): Rh054_02905.
2) Pyruvate => Phosphoenolpyruvate. ATP + Pyruvate + Orthophosphate <=> AMP + Phosphoenolpyruvate + Diphosphate (R00206, EC 2.7.9.1). Catalysed by pyruvate, orthophosphate dikinase: Rh054_03800.

## Further reactions
- Propanoyl-CoA => (S)-Methylmalonyl-CoA. ATP + Propanoyl-CoA + HCO3- <=> ADP + Orthophosphate + (S)-Methylmalonyl-CoA (R01859, EC 6.4.1.3). Catalysed by propionyl-CoA carboxylase alpha subunit: Rh054_05260; propionyl-CoA carboxylase beta subunit: Rh054_05265.
- Acetoacetyl-CoA <=> Acetyl-CoA. 2 Acetyl-CoA <=> CoA + Acetoacetyl-CoA (R00238, EC 2.3.1.9). Catalysed by acetyl-CoA C-acetyltransferase: Rh054_06225.
- D-Ribose 5-phosphate <=> D-Ribulose 5-phosphate (R01056, EC 5.3.1.6). Catalysed by ribose 5-phosphate isomerase B: Rh054_02305.
- Glycine => L-Serine. 5,10-Methylenetetrahydrofolate + Glycine + H2O <=> Tetrahydrofolate + L-Serine (R00945, EC 2.1.2.1). Catalysed by glycine hydroxymethyltransferase: glyA (Rh054_06295).
- Glycine => Ammonia. Glycine + Tetrahydrofolate + NAD+ <=> 5,10-Methylenetetrahydrofolate + Ammonia + CO2 + NADH + H+ (R01221, EC 1.4.1.27). Catalysed by dihydrolipoyl dehydrogenase: Rh054_04095, Rh054_06745.
- 10-Formyltetrahydrofolate => 5,10-Methenyltetrahydrofolate. 5,10-Methenyltetrahydrofolate + H2O <=> 10-Formyltetrahydrofolate + H+ (R01655, EC 3.5.4.9). Catalysed by methylenetetrahydrofolate dehydrogenase (NADP+) / methenyltetrahydrofolate cyclohydrolase: Rh054_03580.
- 5,10-Methenyltetrahydrofolate => 5,10-Methylenetetrahydrofolate. 5,10-Methylenetetrahydrofolate + NADP+ <=> 5,10-Methenyltetrahydrofolate + NADPH (R01220, EC 1.5.1.5). Catalysed by methylenetetrahydrofolate dehydrogenase (NADP+) / methenyltetrahydrofolate cyclohydrolase: Rh054_03580.
- Dihydrolipoylprotein => Lipoylprotein. Dihydrolipoylprotein + NAD+ <=> Lipoylprotein + NADH + H+ (R03815, EC 1.8.1.4). Catalysed by dihydrolipoyl dehydrogenase: Rh054_04095, Rh054_06745.
- (Z)-But-2-ene-1,2,3-tricarboxylate <=> (2S,3R)-3-Hydroxybutane-1,2,3-tricarboxylate. (2S,3R)-3-Hydroxybutane-1,2,3-tricarboxylate <=> (Z)-But-2-ene-1,2,3-tricarboxylate + H2O (R04425, EC 4.2.1.99). Catalysed by aconitate hydratase A / 2-methylisocitrate dehydratase: Rh054_06715.
- Pyruvate => Acetyl-CoA. Pyruvate + CoA + NAD+ <=> Acetyl-CoA + CO2 + NADH + H+ (R00209, EC 1.2.1.104). Catalysed by pyruvate dehydrogenase E1 component subunit alpha: Rh054_01970; pyruvate dehydrogenase E1 component subunit beta: Rh054_01975; dihydrolipoyl dehydrogenase: Rh054_04095, Rh054_06745; pyruvate dehydrogenase E2 component (dihydrolipoyllysine-residue acetyltransferase): Rh054_03905.
- 2-Oxoglutarate => Succinyl-CoA. 2-Oxoglutarate + CoA + NAD+ <=> Succinyl-CoA + CO2 + NADH + H+ (R08549, EC 1.2.1.105). Catalysed by 2-oxoglutarate dehydrogenase E1 component: sucA; dihydrolipoyl dehydrogenase: Rh054_04095, Rh054_06745; 2-oxoglutarate dehydrogenase E2 component (dihydrolipoamide succinyltransferase): Rh054_01330.

## Modules complete in this genome
- Citrate cycle, first carbon oxidation, oxaloacetate => 2-oxoglutarate (M00010)
- Citrate cycle, second carbon oxidation, 2-oxoglutarate => oxaloacetate (M00011)
- Citrate cycle (TCA cycle, Krebs cycle) (M00009)
- Pyruvate oxidation, pyruvate => acetyl-CoA (M00307)
- CAM (Crassulacean acid metabolism), light (M00169)
